Fatty acid oxidation in Desulfitobacterium hafniense Y51
Subsystem of AGORA2 Desulfitobacterium hafniense Y51, a genome-scale metabolic model of Desulfitobacterium hafniense Y51, version 2.01. It holds 9 reactions and 11 genes.

reaction | equation | compartment | EC | gene rule | PMID
acetyl-CoA C-acyltransferase (butanoyl-CoA) (r) | Acetyl-CoA + Butanoyl-CoA <-> 3-Oxohexanoyl-CoA + CoA | cytosol | 2.3.1.16 | DSY_RS08365 or (DSY_RS17955 or DSY_RS12905 or DSY_RS03420 or DSY_RS17620 or DSY_RS13370) or (DSY_RS12905 or DSY_RS17955 or DSY_RS03455 or DSY_RS17620 or DSY_RS13370 or DSY_RS09080 or DSY_RS03420) | -
acetyl-CoA C-acyltransferase (hexanoyl-CoA) (r) | Acetyl-CoA + Hexanoyl-CoA (n-C6:0CoA) <-> 3-Oxooctanoyl-CoA + CoA | cytosol | 2.3.1.16 | DSY_RS08365 or (DSY_RS13370 or DSY_RS17620 or DSY_RS03420 or DSY_RS17955 or DSY_RS12905) | -
acetyl-CoA C-acyltransferase (octanoyl-CoA) (r) | Acetyl-CoA + Octanoyl-CoA (n-C8:0CoA) <-> 3-Oxodecanoyl-CoA + CoA | cytosol | 2.3.1.16 | DSY_RS08365 or (DSY_RS17955 or DSY_RS12905 or DSY_RS03420 or DSY_RS13370 or DSY_RS17620) | -
acetyl-CoA C-acyltransferase (decanoyl-CoA) (r) | Acetyl-CoA + Decanoyl-CoA (n-C10:0CoA) <-> 3-Oxododecanoyl-CoA + CoA | cytosol | 2.3.1.16 | DSY_RS08365 or (DSY_RS17620 or DSY_RS13370 or DSY_RS03420 or DSY_RS17955 or DSY_RS12905) | -
acetyl-CoA C-acyltransferase (dodecanoyl-CoA) (r) | Acetyl-CoA + Dodecanoyl-CoA (n-C12:0CoA) <-> 3-Oxotetradecanoyl-CoA + CoA | cytosol | 2.3.1.16 | DSY_RS08365 or (DSY_RS03420 or DSY_RS17620 or DSY_RS13370 or DSY_RS17955 or DSY_RS12905) | -
acetyl-CoA C-acyltransferase (tetradecanoyl-CoA) (r) | Acetyl-CoA + Tetradecanoyl-CoA (n-C14:0CoA) <-> 3-oxopalmitoyl-CoA(4-) + CoA | cytosol | 2.3.1.16 | DSY_RS08365 or (DSY_RS12905 or DSY_RS17955 or DSY_RS03420 or DSY_RS17620 or DSY_RS13370) | -
Acetyl Coenzyme A Acp Transacylase | acyl carrier protein + Acetyl-CoA <-> Acetyl-ACP + CoA | cytosol | 2.3.1.38 | DSY_RS14250 and DSY_RS14280 | -
Butyrobetainyl-CoA conversion to crotonobetainyl-CoA | gamma-butyrobetainyl-CoA + NAD+ <-> crotonobetainyl-CoA + H+ + NADH | cytosol | - | - | -
crotonobetainyl-CoA: carnitine CoA transferase | L-Carnitine + crotonobetainyl-CoA <-> L-Carnitinyl-CoA + crotonobetaine | cytosol | 2.8.3.21 | DSY_RS22820 | -

Genes: DSY_RS08365, DSY_RS17955, DSY_RS12905, DSY_RS03420, DSY_RS17620, DSY_RS13370, DSY_RS03455, DSY_RS09080, DSY_RS14250, DSY_RS14280, DSY_RS22820